A KEGG organism pathway
Organism: Vitreoscilla sp. C1 (Prokaryotes > Bacteria > Betaproteobacteria > Vitreoscilla) (part 2 of 2)
The steps and any description are KEGG's general ones. This genome's genes are matched to them by orthology.

Further reactions
L-Serine <=> O-Acetyl-L-serine. L-Serine + Acetyl-CoA <=> O-Acetyl-L-serine + CoA (R00586, EC 2.3.1.30). Catalysed by serine O-acetyltransferase: ADP71_21930.
3-Methyl-2-oxobutanoic acid <=> 2-Dehydropantoate. 5,10-Methylenetetrahydrofolate + 3-Methyl-2-oxobutanoic acid + H2O <=> Tetrahydrofolate + 2-Dehydropantoate (R01226, EC 2.1.2.11). Catalysed by 3-methyl-2-oxobutanoate hydroxymethyltransferase: ADP71_06550.
(R)-Pantoate + beta-Alanine <=> Pantothenate. ATP + (R)-Pantoate + beta-Alanine <=> AMP + Diphosphate + Pantothenate (R02473, EC 6.3.2.1). Catalysed by pantoate--beta-alanine ligase: ADP71_06570.
Prephenate <=> L-Arogenate. Oxaloacetate + L-Arogenate <=> L-Aspartate + Prephenate (R01731, EC 2.6.1.57). Catalysed by aromatic-amino-acid transaminase: ADP71_22000.
L-Arogenate <=> L-Phenylalanine. L-Arogenate <=> L-Phenylalanine + H2O + CO2 (R00691, EC 4.2.1.51). Catalysed by chorismate mutase / prephenate dehydratase: ADP71_24020.
L-Glutamate + L-Cysteine => gamma-L-Glutamyl-L-cysteine. ATP + L-Glutamate + L-Cysteine <=> ADP + Orthophosphate + gamma-L-Glutamyl-L-cysteine (R00894, EC 6.3.2.2). Catalysed by glutamate---cysteine ligase: ADP71_13000.
trans,trans-Farnesyl diphosphate <=> di-trans,poly-cis-Undecaprenyl diphosphate. trans,trans-Farnesyl diphosphate + 8 Isopentenyl diphosphate <=> di-trans,poly-cis-Undecaprenyl diphosphate + 8 Diphosphate (R06447, EC 2.5.1.31). Catalysed by undecaprenyl diphosphate synthase: ADP71_00810.
trans,trans-Farnesyl diphosphate <=> all-trans-Octaprenyl diphosphate. trans,trans-Farnesyl diphosphate + 5 Isopentenyl diphosphate <=> all-trans-Octaprenyl diphosphate + 5 Diphosphate (R09248, EC 2.5.1.90). Catalysed by octaprenyl-diphosphate synthase: ADP71_04630.
S-Farnesyl protein <=> Protein C-terminal S-farnesyl-L-cysteine. S-Farnesyl protein + H2O <=> Protein C-terminal S-farnesyl-L-cysteine + Peptide (R09845, EC 3.4.24.84). Catalysed by STE24 endopeptidase: ADP71_04820.
Acyl-carrier protein + Malonyl-CoA <=> Malonyl-[acyl-carrier protein]. Malonyl-CoA + Acyl-carrier protein <=> CoA + Malonyl-[acyl-carrier protein] (R01626, EC 2.3.1.39). Catalysed by [acyl-carrier-protein] S-malonyltransferase: ADP71_20550.
Acetyl-CoA <=> Malonyl-CoA. ATP + Acetyl-CoA + HCO3- <=> ADP + Orthophosphate + Malonyl-CoA (R00742, EC 6.4.1.2). Catalysed by acetyl-CoA carboxylase, biotin carboxylase subunit: ADP71_16750; acetyl-CoA carboxylase carboxyl transferase subunit alpha: ADP71_07800; acetyl-CoA carboxylase carboxyl transferase subunit beta: ADP71_04930; acetyl-CoA carboxylase biotin carboxyl carrier protein: ADP71_16740.
Acetaldehyde <=> Acetate. Acetaldehyde + NAD+ + H2O <=> Acetate + NADH + H+ (R00710, EC 1.2.1.3). Catalysed by aldehyde dehydrogenase (NAD+): ADP71_03820.
Acetate <=> Acetyl-CoA. ATP + Acetate + CoA <=> AMP + Diphosphate + Acetyl-CoA (R00235, EC 6.2.1.1). Catalysed by acetyl-CoA synthetase: ADP71_09880.
Propanoyl-CoA + Acetyl-CoA <=> 2-Methylacetoacetyl-CoA. Propanoyl-CoA + Acetyl-CoA <=> CoA + 2-Methylacetoacetyl-CoA (R00927, EC 2.3.1.16). Catalysed by acetyl-CoA acyltransferase: ADP71_01320.
Acetaldehyde <=> Acetate. Acetaldehyde + NADP+ + H2O <=> Acetate + NADPH + H+ (R00711, EC 1.2.1.-). Catalysed by aldehyde dehydrogenase: ADP71_27660.
Malonyl-CoA <=> Dodecanoyl-[acyl-carrier protein]. Malonyl-CoA + Acetyl-CoA <=> Dodecanoyl-[acyl-carrier protein] (R11671). Catalysed by 3-oxoacyl-[acyl-carrier protein] reductase: ADP71_20540, ADP71_20720, ADP71_26070; enoyl-[acyl-carrier protein] reductase I: ADP71_12390; [acyl-carrier-protein] S-malonyltransferase: ADP71_20550.
Pyruvate <=> Phosphoenolpyruvate. ATP + Pyruvate + H2O <=> AMP + Phosphoenolpyruvate + Orthophosphate (R00199, EC 2.7.9.2). Catalysed by pyruvate, water dikinase: ADP71_22570.
Pyruvate <=> Acetyl-CoA. Pyruvate + CoA + NAD+ <=> Acetyl-CoA + CO2 + NADH + H+ (R00209, EC 1.2.1.104). Catalysed by pyruvate dehydrogenase E1 component: ADP71_19450; dihydrolipoyl dehydrogenase: ADP71_19400, ADP71_26130, ADP71_26560; pyruvate dehydrogenase E2 component (dihydrolipoyllysine-residue acetyltransferase): ADP71_19440.
4-Coumarate <=> 4-Hydroxystyrene. 4-Coumarate <=> 4-Hydroxystyrene + CO2 (R02952, EC 4.1.1.102). Catalysed by flavin prenyltransferase: ADP71_09800.
Feruloyl-CoA <=> 4-Hydroxy-3-methoxyphenyl-beta-hydroxypropanoyl-CoA. Feruloyl-CoA + H2O <=> 4-Hydroxy-3-methoxyphenyl-beta-hydroxypropanoyl-CoA (R05772, EC 4.1.2.61). Catalysed by feruloyl-CoA hydratase/lyase: ADP71_15880.
4-Hydroxy-3-methoxyphenyl-beta-hydroxypropanoyl-CoA <=> 4-Hydroxy-3-methoxy-benzaldehyde. 4-Hydroxy-3-methoxyphenyl-beta-hydroxypropanoyl-CoA <=> 4-Hydroxy-3-methoxy-benzaldehyde + Acetyl-CoA (R05773, EC 4.1.2.61). Catalysed by feruloyl-CoA hydratase/lyase: ADP71_15880.
Sinapyl alcohol <=> Syringyl lignin (R03919, EC 1.11.1.21). Catalysed by catalase-peroxidase: ADP71_27370.
(S)-4-Hydroxymandelate <=> 4-Hydroxyphenylglyoxylate. (S)-4-Hydroxymandelate + Oxygen <=> 4-Hydroxyphenylglyoxylate + Hydrogen peroxide (R06633, EC 1.1.3.46). Catalysed by 4-hydroxymandelate oxidase: ADP71_31350.
L-Tyrosine <=> 3-(4-Hydroxyphenyl)pyruvate. L-Tyrosine + 2-Oxoglutarate <=> 3-(4-Hydroxyphenyl)pyruvate + L-Glutamate (R00734, EC 2.6.1.57, 2.6.1.9). Catalysed by histidinol-phosphate aminotransferase: ADP71_20300, ADP71_33620; aromatic-amino-acid transaminase: ADP71_22000.
Coniferyl alcohol <=> Guaiacyl lignin (R02596, EC 1.11.1.21). Catalysed by catalase-peroxidase: ADP71_27370.
4-Coumaryl alcohol <=> p-Hydroxyphenyl lignin (R04007, EC 1.11.1.21). Catalysed by catalase-peroxidase: ADP71_27370.
Dimethylallyl diphosphate <=> tRNA containing 6-isopentenyladenosine. Dimethylallyl diphosphate + tRNA adenine <=> Diphosphate + tRNA containing 6-isopentenyladenosine (R01122, EC 2.5.1.75). Catalysed by tRNA dimethylallyltransferase: ADP71_10330.
Dimethylallyl diphosphate <=> 1-Hydroxy-2-methyl-2-butenyl 4-diphosphate. Dimethylallyl diphosphate + 2 Oxidized ferredoxin + H2O <=> 1-Hydroxy-2-methyl-2-butenyl 4-diphosphate + 2 Reduced ferredoxin + 2 H+ (R08210, EC 1.17.7.4). Catalysed by 4-hydroxy-3-methylbut-2-en-1-yl diphosphate reductase: ADP71_24640.
Menaquinone <=> Menaquinol. Menaquinone + H+ + NADH <=> Menaquinol + NAD+ (R02964, EC 1.6.5.2). Catalysed by NAD(P)H dehydrogenase (quinone): ADP71_26760.
Phylloquinol <=> Phylloquinone. Phylloquinone + NADH + H+ <=> Phylloquinol + NAD+ (R03816, EC 1.6.5.2). Catalysed by NAD(P)H dehydrogenase (quinone): ADP71_26760.
2-Oxoglutarate <=> Succinyl-CoA. 2-Oxoglutarate + CoA + NAD+ <=> Succinyl-CoA + CO2 + NADH + H+ (R08549, EC 1.2.1.105). Catalysed by 2-oxoglutarate dehydrogenase E1 component: ADP71_26180; dihydrolipoyl dehydrogenase: ADP71_19400, ADP71_26130, ADP71_26560; 2-oxoglutarate dehydrogenase E2 component (dihydrolipoamide succinyltransferase): ADP71_26160.
L-Glutamate <=> 2-Oxoglutarate. 2 L-Glutamate + NADP+ <=> L-Glutamine + 2-Oxoglutarate + NADPH + H+ (R00114, EC 1.4.1.13). Catalysed by glutamate synthase (NADPH) large chain: ADP71_15080; glutamate synthase (NADPH) small chain: ADP71_15140.
L-Glutamate <=> L-Glutamyl 5-phosphate. ATP + L-Glutamate <=> ADP + L-Glutamyl 5-phosphate (R00239, EC 2.7.2.11). Catalysed by glutamate 5-kinase: ADP71_32730.
L-Glutamate <=> N-Acetyl-L-glutamate. Acetyl-CoA + L-Glutamate <=> CoA + N-Acetyl-L-glutamate (R00259, EC 2.3.1.1). Catalysed by glutamate N-acetyltransferase / amino-acid N-acetyltransferase: ADP71_21660; amino-acid N-acetyltransferase: ADP71_16800.
N-Acetyl-L-glutamate <=> N-Acetyl-L-glutamate 5-phosphate. ATP + N-Acetyl-L-glutamate <=> ADP + N-Acetyl-L-glutamate 5-phosphate (R02649, EC 2.7.2.8). Catalysed by acetylglutamate kinase: ADP71_14960.
Uroporphyrinogen I <=> Coproporphyrinogen I. Uroporphyrinogen I <=> Coproporphyrinogen I + 4 CO2 (R04972, EC 4.1.1.37). Catalysed by uroporphyrinogen decarboxylase: ADP71_05160.
Heme <=> Heme O. Heme + H2O + trans,trans-Farnesyl diphosphate <=> Heme O + Diphosphate (R07411, EC 2.5.1.141). Catalysed by heme o synthase: ADP71_20760.
Heme <=> 5-Oxo-delta-bilirubin. Heme + 5 Reduced acceptor + 4 Oxygen <=> 5-Oxo-delta-bilirubin + Fe2+ + Formaldehyde + 5 Acceptor + 4 H2O (R10468, EC 1.14.99.48). Catalysed by heme oxygenase (staphylobilin-producing): ADP71_24520.
3-Phospho-D-glycerate <=> 3-Phospho-D-glyceroyl phosphate. ATP + 3-Phospho-D-glycerate <=> ADP + 3-Phospho-D-glyceroyl phosphate (R01512, EC 2.7.2.3). Catalysed by phosphoglycerate kinase: ADP71_28760.
L-Serine <=> Pyruvate. L-Serine <=> Pyruvate + Ammonia (R00220, EC 4.3.1.17, 4.3.1.19). Catalysed by L-serine dehydratase: ADP71_08000; threonine dehydratase: ADP71_15760.
L-Serine <=> O-Phospho-L-serine. O-Phospho-L-serine + H2O <=> L-Serine + Orthophosphate (R00582, EC 3.1.3.3). Catalysed by phosphoserine phosphatase: ADP71_05980.
O-Phospho-L-serine <=> 3-Phosphonooxypyruvate. O-Phospho-L-serine + 2-Oxoglutarate <=> 3-Phosphonooxypyruvate + L-Glutamate (R04173, EC 2.6.1.52). Catalysed by phosphoserine aminotransferase: ADP71_16470.
L-Homocysteine <=> L-Methionine. 5-Methyltetrahydrofolate + L-Homocysteine <=> Tetrahydrofolate + L-Methionine (R00946, EC 2.1.1.13). Catalysed by 5-methyltetrahydrofolate--homocysteine methyltransferase: ADP71_30240.
2-(2'-Methylthio)ethylmalic acid <=> 3-(2'-Methylthio)ethylmalic acid (R08620, EC 4.2.1.170). Catalysed by 3-isopropylmalate/(R)-2-methylmalate dehydratase large subunit: ADP71_16190.
L-Homocysteine <=> L-Methionine. 5-Methyltetrahydropteroyltri-L-glutamate + L-Homocysteine <=> Tetrahydropteroyltri-L-glutamate + L-Methionine (R04405, EC 2.1.1.14). Catalysed by 5-methyltetrahydropteroyltriglutamate--homocysteine methyltransferase: ADP71_13320.
D-Glycerate <=> 2-Phospho-D-glycerate. D-Glycerate + ATP <=> 2-Phospho-D-glycerate + ADP (R08572, EC 2.7.1.165). Catalysed by glycerate 2-kinase: ADP71_11490.
2-Phospho-D-glycerate <=> Phosphoenolpyruvate. 2-Phospho-D-glycerate <=> Phosphoenolpyruvate + H2O (R00658, EC 4.2.1.11). Catalysed by enolase 1/2/3: ADP71_22640.
2-Phospho-D-glycerate <=> 3-Phospho-D-glycerate (R01518, EC 5.4.2.12). Catalysed by 2,3-bisphosphoglycerate-independent phosphoglycerate mutase: ADP71_15020.
Ammonia <=> L-Glutamine. L-Glutamine + H2O <=> L-Glutamate + Ammonia (R00256, EC 3.5.1.2, 6.3.5.5). Catalysed by carbamoyl-phosphate synthase large subunit: ADP71_00080; carbamoyl-phosphate synthase small subunit: ADP71_00050; phosphoribosylformylglycinamidine synthase subunit PurQ / glutaminase: ADP71_31870.
L-Proline <=> (S)-1-Pyrroline-5-carboxylate. L-Proline + NAD+ <=> (S)-1-Pyrroline-5-carboxylate + NADH + H+ (R01248, EC 1.5.1.2). Catalysed by pyrroline-5-carboxylate reductase: ADP71_30160.
L-Proline <=> (S)-1-Pyrroline-5-carboxylate. L-Proline + NADP+ <=> (S)-1-Pyrroline-5-carboxylate + NADPH + H+ (R01251, EC 1.5.1.2). Catalysed by pyrroline-5-carboxylate reductase: ADP71_30160.
L-Proline <=> (S)-1-Pyrroline-5-carboxylate. L-Proline + Quinone <=> (S)-1-Pyrroline-5-carboxylate + Hydroquinone (R01253, EC 1.5.5.2). Catalysed by RHH-type transcriptional regulator, proline utilization regulon repressor / proline dehydrogenase / delta 1-pyrroline-5-carboxylate dehydrogenase: ADP71_10210.
Links D-Glyceraldehyde and D-Glycerate. D-Glyceraldehyde + NAD+ + H2O <=> D-Glycerate + NADH + H+ (R01752, EC 1.2.1.3). Catalysed by aldehyde dehydrogenase (NAD+): ADP71_03820.
CDP-diacylglycerol <=> Phosphatidylserine. CDP-diacylglycerol + L-Serine <=> CMP + Phosphatidylserine (R01800, EC 2.7.8.8). Catalysed by CDP-diacylglycerol---serine O-phosphatidyltransferase: ADP71_05140.
Phosphatidylserine <=> Phosphatidylethanolamine. Phosphatidylserine <=> Phosphatidylethanolamine + CO2 (R02055, EC 4.1.1.65). Catalysed by phosphatidylserine decarboxylase: ADP71_05110.
Phosphatidate <=> CDP-diacylglycerol. CTP + Phosphatidate <=> Diphosphate + CDP-diacylglycerol (R01799, EC 2.7.7.41). Catalysed by phosphatidate cytidylyltransferase: ADP71_00830, ADP71_25870.
Phosphatidate <=> 1-Acyl-sn-glycerol 3-phosphate. Phosphatidate + CoA <=> 1-Acyl-sn-glycerol 3-phosphate + Acyl-CoA (R02241, EC 2.3.1.51). Catalysed by 1-acyl-sn-glycerol-3-phosphate acyltransferase: ADP71_23400, ADP71_26540.
1,2-Diacyl-sn-glycerol <=> Phosphatidate. ATP + 1,2-Diacyl-sn-glycerol <=> ADP + Phosphatidate (R02240, EC 2.7.1.107). Catalysed by diacylglycerol kinase (ATP): ADP71_11590.
Phosphatidylcholine <=> (9Z,12Z,15Z)-Octadecatrienoic acid. Phosphatidylcholine + H2O <=> 1-Acyl-sn-glycero-3-phosphocholine + (9Z,12Z,15Z)-Octadecatrienoic acid (R07859, EC 3.1.1.4). Catalysed by phospholipase A1/A2: ADP71_02710.
Phosphatidylcholine <=> (9Z,12Z,15Z)-Octadecatrienoic acid. Phosphatidylcholine + H2O <=> 2-Acyl-sn-glycero-3-phosphocholine + (9Z,12Z,15Z)-Octadecatrienoic acid (R07860, EC 3.1.1.32). Catalysed by phospholipase A1/A2: ADP71_02710.
ADP <=> ATP. ATP + NDP <=> ADP + Nucleoside triphosphate (R00331, EC 2.7.4.6). Catalysed by nucleoside-diphosphate kinase: ADP71_24290.
L-Glutamate 5-semialdehyde <=> L-Glutamyl 5-phosphate. L-Glutamate 5-semialdehyde + Orthophosphate + NADP+ <=> L-Glutamyl 5-phosphate + NADPH + H+ (R03313, EC 1.2.1.41). Catalysed by glutamate-5-semialdehyde dehydrogenase: ADP71_04290.
N-Acetyl-L-glutamate 5-semialdehyde <=> N-Acetyl-L-glutamate 5-phosphate. N-Acetyl-L-glutamate 5-semialdehyde + Orthophosphate + NADP+ <=> N-Acetyl-L-glutamate 5-phosphate + NADPH + H+ (R03443, EC 1.2.1.38). Catalysed by N-acetyl-gamma-glutamyl-phosphate reductase: ADP71_22160.
S-Adenosylmethioninamine + Putrescine <=> Spermidine. S-Adenosylmethioninamine + Putrescine <=> 5'-Methylthioadenosine + Spermidine (R01920, EC 2.5.1.16). Catalysed by spermidine synthase: ADP71_00200, ADP71_03650.
sn-Glycerol 3-phosphate <=> Glycerone phosphate. sn-Glycerol 3-phosphate + NAD+ <=> Glycerone phosphate + NADH + H+ (R00842, EC 1.1.1.94). Catalysed by glycerol-3-phosphate dehydrogenase (NAD(P)+): ADP71_22030.
sn-Glycerol 3-phosphate <=> Glycerone phosphate. sn-Glycerol 3-phosphate + NADP+ <=> Glycerone phosphate + NADPH + H+ (R00844, EC 1.1.1.94). Catalysed by glycerol-3-phosphate dehydrogenase (NAD(P)+): ADP71_22030.
sn-Glycerol 3-phosphate <=> Glycerone phosphate. sn-Glycerol 3-phosphate + FAD <=> Glycerone phosphate + FADH2 (R00848, EC 1.1.5.3). Catalysed by glycerol-3-phosphate dehydrogenase: ADP71_03390.
sn-Glycerol 3-phosphate <=> 1-Acyl-sn-glycerol 3-phosphate. Acyl phosphate + sn-Glycerol 3-phosphate <=> 1-Acyl-sn-glycerol 3-phosphate + Orthophosphate (R12241, EC 2.3.1.275). Catalysed by acyl phosphate:glycerol-3-phosphate acyltransferase: ADP71_11620.
D-Ribulose 5-phosphate <=> D-Xylulose 5-phosphate (R01529, EC 5.1.3.1). Catalysed by ribulose-phosphate 3-epimerase: ADP71_08280.
2-Polyprenyl-6-methoxyphenol <=> 2-Polyprenyl-6-methoxy-1,4-benzoquinone. 2-Polyprenyl-6-methoxyphenol + Oxygen <=> 2-Polyprenyl-6-methoxy-1,4-benzoquinone + H2O (R08773, EC 1.14.13.-). Catalysed by 2-octaprenyl-6-methoxyphenol hydroxylase: ADP71_21000.
2-Polyprenyl-6-methoxy-1,4-benzoquinone <=> 2-Polyprenyl-3-methyl-6-methoxy-1,4-benzoquinone. 2-Polyprenyl-6-methoxy-1,4-benzoquinone + S-Adenosyl-L-methionine <=> 2-Polyprenyl-3-methyl-6-methoxy-1,4-benzoquinone + S-Adenosyl-L-homocysteine (R08774). Catalysed by demethylmenaquinone methyltransferase / 2-methoxy-6-polyprenyl-1,4-benzoquinol methylase: ADP71_16700.
2-Polyprenyl-3-methyl-6-methoxy-1,4-benzoquinone <=> 2-Polyprenyl-3-methyl-5-hydroxy-6-methoxy-1,4-benzoquinone. 2-Polyprenyl-3-methyl-6-methoxy-1,4-benzoquinone + Reduced acceptor + Oxygen <=> 2-Polyprenyl-3-methyl-5-hydroxy-6-methoxy-1,4-benzoquinone + Acceptor + H2O (R08775, EC 1.14.13.-). Catalysed by 3-demethoxyubiquinol 3-hydroxylase: ADP71_08320.
D-Fructose 1,6-bisphosphate <=> Glycerone phosphate + D-Glyceraldehyde 3-phosphate (R01068, EC 4.1.2.13). Catalysed by fructose-bisphosphate aldolase, class II: ADP71_28540.
D-Glyceraldehyde 3-phosphate <=> Glycerone phosphate (R01015, EC 5.3.1.1). Catalysed by triosephosphate isomerase (TIM): ADP71_28120.
D-Glyceraldehyde 3-phosphate <=> 3-Phospho-D-glyceroyl phosphate. D-Glyceraldehyde 3-phosphate + Orthophosphate + NAD+ <=> 3-Phospho-D-glyceroyl phosphate + NADH + H+ (R01061, EC 1.2.1.12). Catalysed by glyceraldehyde 3-phosphate dehydrogenase (phosphorylating): ADP71_08610.
D-Glyceraldehyde 3-phosphate + D-Fructose 6-phosphate <=> D-Erythrose 4-phosphate + D-Xylulose 5-phosphate. D-Fructose 6-phosphate + D-Glyceraldehyde 3-phosphate <=> D-Erythrose 4-phosphate + D-Xylulose 5-phosphate (R01067, EC 2.2.1.1). Catalysed by transketolase: ADP71_06200.
D-Glyceraldehyde 3-phosphate + Sedoheptulose 7-phosphate <=> D-Xylulose 5-phosphate + D-Ribose 5-phosphate. Sedoheptulose 7-phosphate + D-Glyceraldehyde 3-phosphate <=> D-Ribose 5-phosphate + D-Xylulose 5-phosphate (R01641, EC 2.2.1.1). Catalysed by transketolase: ADP71_06200.
D-Ribose 5-phosphate <=> 5-Phospho-alpha-D-ribose 1-diphosphate. ATP + D-Ribose 5-phosphate <=> AMP + 5-Phospho-alpha-D-ribose 1-diphosphate (R01049, EC 2.7.6.1). Catalysed by ribose-phosphate pyrophosphokinase: ADP71_26450.
D-Glyceraldehyde 3-phosphate + Sedoheptulose 7-phosphate <=> D-Erythrose 4-phosphate + D-Fructose 6-phosphate. Sedoheptulose 7-phosphate + D-Glyceraldehyde 3-phosphate <=> D-Erythrose 4-phosphate + D-Fructose 6-phosphate (R08575, EC 2.2.1.2). Catalysed by transaldolase: ADP71_25150.
D-Fructose 6-phosphate <=> D-Fructose 1,6-bisphosphate. D-Fructose 1,6-bisphosphate + H2O <=> D-Fructose 6-phosphate + Orthophosphate (R00762, EC 3.1.3.11). Catalysed by fructose-1,6-bisphosphatase I: ADP71_20820.
L-2-Aminoadipate <=> 2-Oxoadipate. L-2-Aminoadipate + 2-Oxoglutarate <=> 2-Oxoadipate + L-Glutamate (R01939, EC 2.6.1.39). Catalysed by 2-aminoadipate transaminase: ADP71_02190.
2-Oxoadipate <=> Glutaryl-CoA. 2-Oxoadipate + CoA + NAD+ <=> Glutaryl-CoA + CO2 + NADH + H+ (R01933, EC 1.2.1.-). Catalysed by dihydrolipoyl dehydrogenase: ADP71_19400, ADP71_26130, ADP71_26560; 2-oxoglutarate dehydrogenase E2 component (dihydrolipoamide succinyltransferase): ADP71_26160.
Glutaryl-CoA <=> Crotonoyl-CoA. Glutaryl-CoA + Electron-transferring flavoprotein <=> Crotonoyl-CoA + Reduced electron-transferring flavoprotein + CO2 (R02488, EC 1.3.8.6). Catalysed by glutaryl-CoA dehydrogenase: ADP71_19730.
Indole <=> L-Tryptophan. L-Serine + Indole <=> L-Tryptophan + H2O (R00674, EC 4.2.1.20). Catalysed by tryptophan synthase alpha chain: ADP71_04920; tryptophan synthase beta chain: ADP71_04900, ADP71_12300.
S-Adenosyl-L-methionine <=> S-Adenosylmethioninamine. S-Adenosyl-L-methionine + H+ <=> S-Adenosylmethioninamine + CO2 (R00178, EC 4.1.1.50). Catalysed by S-adenosylmethionine decarboxylase: ADP71_00270.
L-Arginine <=> Agmatine. L-Arginine <=> Agmatine + CO2 (R00566, EC 4.1.1.19). Catalysed by arginine decarboxylase: ADP71_10480, ADP71_30260.
Agmatine <=> Putrescine. Agmatine + H2O <=> Putrescine + Urea (R01157, EC 3.5.3.11). Catalysed by agmatinase: ADP71_09740.
Prephenate <=> 3-(4-Hydroxyphenyl)pyruvate. Prephenate + NAD+ <=> 3-(4-Hydroxyphenyl)pyruvate + CO2 + NADH + H+ (R01728, EC 1.3.1.12). Catalysed by prephenate dehydrogenase: ADP71_20050.
Isocitrate <=> Oxalosuccinate. Isocitrate + NADP+ <=> Oxalosuccinate + NADPH + H+ (R01899, EC 1.1.1.42). Catalysed by isocitrate dehydrogenase: ADP71_16620.
Oxalosuccinate <=> 2-Oxoglutarate. Oxalosuccinate <=> 2-Oxoglutarate + CO2 (R00268, EC 1.1.1.42). Catalysed by isocitrate dehydrogenase: ADP71_16620.
(S)-Malate <=> Fumarate. (S)-Malate <=> Fumarate + H2O (R01082, EC 4.2.1.2). Catalysed by fumarate hydratase, class I: ADP71_19630; fumarate hydratase, class II: ADP71_20190.
D-Glucose 1-phosphate <=> alpha-D-Glucose 6-phosphate (R00959, EC 5.4.2.2). Catalysed by phosphomannomutase / phosphoglucomutase: ADP71_07940.
alpha-D-Glucose 6-phosphate <=> beta-D-Glucose 6-phosphate (R02739, EC 5.3.1.9). Catalysed by glucose-6-phosphate isomerase: ADP71_04840.
alpha-D-Glucose 6-phosphate <=> beta-D-Fructose 6-phosphate (R02740, EC 5.3.1.9). Catalysed by glucose-6-phosphate isomerase: ADP71_04840.
alpha-D-Glucose 6-phosphate <=> D-Fructose 6-phosphate (R13199, EC 5.3.1.9). Catalysed by glucose-6-phosphate isomerase: ADP71_04840.
D-Glucose 1-phosphate <=> D-Glucose 6-phosphate (R08639, EC 5.4.2.2). Catalysed by phosphomannomutase / phosphoglucomutase: ADP71_07940.
D-Glucose 6-phosphate <=> D-Fructose 6-phosphate (R00771, EC 5.3.1.9). Catalysed by glucose-6-phosphate isomerase: ADP71_04840.
1D-myo-Inositol 3-phosphate <=> myo-Inositol. 1D-myo-Inositol 3-phosphate + H2O <=> myo-Inositol + Orthophosphate (R01187, EC 3.1.3.25). Catalysed by myo-inositol-1(or 4)-monophosphatase: ADP71_05450, ADP71_29900.
L-Homoserine <=> O-Succinyl-L-homoserine. Succinyl-CoA + L-Homoserine <=> CoA + O-Succinyl-L-homoserine (R01777, EC 2.3.1.46). Catalysed by homoserine O-acetyltransferase/O-succinyltransferase: ADP71_16160.
Succinate <=> Succinyl-CoA. ATP + Succinate + CoA <=> ADP + Orthophosphate + Succinyl-CoA (R00405, EC 6.2.1.5). Catalysed by succinyl-CoA synthetase alpha subunit: ADP71_26110; succinyl-CoA synthetase beta subunit: ADP71_26120.
Succinate <=> Fumarate. Quinone + Succinate <=> Hydroquinone + Fumarate (R02164, EC 1.3.5.1). Catalysed by succinate dehydrogenase flavoprotein subunit: ADP71_26220; succinate dehydrogenase iron-sulfur subunit: ADP71_26210; succinate dehydrogenase cytochrome b subunit: ADP71_26250; succinate dehydrogenase membrane anchor subunit: ADP71_26240.
Succinate <=> Succinyl-CoA. Succinyl-CoA + Acetate <=> Acetyl-CoA + Succinate (R10343, EC 2.8.3.18). Catalysed by succinyl-CoA:acetate CoA-transferase: ADP71_10000.
L-Threonine <=> Glycine. L-Threonine <=> Glycine + Acetaldehyde (R00751, EC 4.1.2.48). Catalysed by threonine aldolase: ADP71_30800.
L-Threonine <=> 2-Oxobutanoate. L-Threonine <=> 2-Oxobutanoate + Ammonia (R00996, EC 4.3.1.19). Catalysed by threonine dehydratase: ADP71_15760.
Fe-coproporphyrin III <=> Coproporphyrin III. Fe-coproporphyrin III + 2 H+ <=> Coproporphyrin III + Fe2+ (R11329, EC 4.99.1.9). Catalysed by protoporphyrin/coproporphyrin ferrochelatase: ADP71_28750.
Aminofructose 6-phosphate <=> Iminoerythrose 4-phosphate. Aminofructose 6-phosphate + D-Ribose 5-phosphate <=> Iminoerythrose 4-phosphate + Sedoheptulose 7-phosphate (R06590, EC 2.2.1.1). Catalysed by transketolase: ADP71_06200.
AMP <=> ADP. ATP + AMP <=> 2 ADP (R00127, EC 2.7.4.3). Catalysed by adenylate kinase: ADP71_13880.
IMP <=> 1-(5'-Phosphoribosyl)-5-formamido-4-imidazolecarboxamide. IMP + H2O <=> 1-(5'-Phosphoribosyl)-5-formamido-4-imidazolecarboxamide (R01127, EC 3.5.4.10). Catalysed by phosphoribosylaminoimidazolecarboxamide formyltransferase / IMP cyclohydrolase: ADP71_22980.
IMP <=> Xanthosine 5'-phosphate. IMP + NAD+ + H2O <=> Xanthosine 5'-phosphate + NADH + H+ (R01130, EC 1.1.1.205). Catalysed by IMP dehydrogenase: ADP71_21150.
Xanthosine 5'-phosphate <=> Xanthine. Xanthosine 5'-phosphate + Diphosphate <=> Xanthine + 5-Phospho-alpha-D-ribose 1-diphosphate (R02142, EC 2.4.2.22, 2.4.2.8). Catalysed by hypoxanthine phosphoribosyltransferase: ADP71_32350; xanthine phosphoribosyltransferase: ADP71_01890.
Xanthosine 5'-phosphate <=> Xanthosine. Xanthosine 5'-phosphate + H2O <=> Xanthosine + Orthophosphate (R02719, EC 3.1.3.5). Catalysed by 5'/3'-nucleotidase: ADP71_06050.
L-Asparagine <=> L-Aspartate. L-Asparagine + H2O <=> L-Aspartate + Ammonia (R00485, EC 3.5.1.1). Catalysed by L-asparaginase: ADP71_07160.
Sulfate <=> Adenylyl sulfate. ATP + Sulfate <=> Diphosphate + Adenylyl sulfate (R00529, EC 2.7.7.4). Catalysed by sulfate adenylyltransferase subunit 1: ADP71_27110; sulfate adenylyltransferase subunit 2: ADP71_27120.
N-Acetylornithine <=> L-Ornithine. N-Acetylornithine + H2O <=> Acetate + L-Ornithine (R00669, EC 3.5.1.16). Catalysed by acetylornithine deacetylase: ADP71_30070.
Ethanol <=> Acetaldehyde. Ethanol + NAD+ <=> Acetaldehyde + NADH + H+ (R00754, EC 1.1.1.1). Catalysed by S-(hydroxymethyl)glutathione dehydrogenase / alcohol dehydrogenase: ADP71_18850.
5-Phosphoribosylamine <=> 5-Phospho-alpha-D-ribose 1-diphosphate. 5-Phosphoribosylamine + Diphosphate + L-Glutamate <=> L-Glutamine + 5-Phospho-alpha-D-ribose 1-diphosphate + H2O (R01072, EC 2.4.2.14). Catalysed by amidophosphoribosyltransferase: ADP71_01660.
Apo-[acyl-carrier protein] <=> Acyl-carrier protein. CoA + Apo-[acyl-carrier protein] <=> Adenosine 3',5'-bisphosphate + Acyl-carrier protein (R01625, EC 2.7.8.7). Catalysed by holo-[acyl-carrier protein] synthase: ADP71_01400.
N-Acetylornithine <=> N-Acetyl-L-glutamate 5-semialdehyde. N-Acetylornithine + 2-Oxoglutarate <=> N-Acetyl-L-glutamate 5-semialdehyde + L-Glutamate (R02283, EC 2.6.1.11). Catalysed by acetylornithine/N-succinyldiaminopimelate aminotransferase: ADP71_24460.
(R,R)-Butane-2,3-diol <=> (R)-Acetoin. (R,R)-Butane-2,3-diol + NAD+ <=> (R)-Acetoin + NADH + H+ (R02946, EC 1.1.1.4). Catalysed by (R,R)-butanediol dehydrogenase / meso-butanediol dehydrogenase / diacetyl reductase: ADP71_01250.
5-Phosphoribosylamine <=> 5'-Phosphoribosylglycinamide. ATP + 5-Phosphoribosylamine + Glycine <=> ADP + Orthophosphate + 5'-Phosphoribosylglycinamide (R04144, EC 6.3.4.13). Catalysed by phosphoribosylamine---glycine ligase: ADP71_30010.
5'-Phosphoribosylglycinamide <=> 5'-Phosphoribosyl-N-formylglycinamide. 10-Formyltetrahydrofolate + 5'-Phosphoribosylglycinamide <=> Tetrahydrofolate + 5'-Phosphoribosyl-N-formylglycinamide (R04325, EC 2.1.2.2). Catalysed by phosphoribosylglycinamide formyltransferase 1: ADP71_04250.
5'-Phosphoribosyl-N-formylglycinamide <=> 2-(Formamido)-N1-(5'-phosphoribosyl)acetamidine. ATP + 5'-Phosphoribosyl-N-formylglycinamide + L-Glutamine + H2O <=> ADP + Orthophosphate + 2-(Formamido)-N1-(5'-phosphoribosyl)acetamidine + L-Glutamate (R04463, EC 6.3.5.3). Catalysed by phosphoribosylformylglycinamidine synthase: ADP71_18880; phosphoribosylformylglycinamidine synthase subunit PurQ / glutaminase: ADP71_31870.
2-(Formamido)-N1-(5'-phosphoribosyl)acetamidine <=> Aminoimidazole ribotide. ATP + 2-(Formamido)-N1-(5'-phosphoribosyl)acetamidine <=> ADP + Orthophosphate + Aminoimidazole ribotide (R04208, EC 6.3.3.1). Catalysed by phosphoribosylformylglycinamidine cyclo-ligase: ADP71_19580.
Aminoimidazole ribotide <=> 5-Carboxyamino-1-(5-phospho-D-ribosyl)imidazole. ATP + Aminoimidazole ribotide + HCO3- <=> ADP + Orthophosphate + 5-Carboxyamino-1-(5-phospho-D-ribosyl)imidazole (R07404, EC 6.3.4.18). Catalysed by 5-(carboxyamino)imidazole ribonucleotide synthase: ADP71_06460.
5-Carboxyamino-1-(5-phospho-D-ribosyl)imidazole <=> 1-(5-Phospho-D-ribosyl)-5-amino-4-imidazolecarboxylate (R07405, EC 5.4.99.18). Catalysed by 5-(carboxyamino)imidazole ribonucleotide mutase: ADP71_06470.
1-(5-Phospho-D-ribosyl)-5-amino-4-imidazolecarboxylate <=> 1-(5'-Phosphoribosyl)-5-amino-4-(N-succinocarboxamide)-imidazole. ATP + 1-(5-Phospho-D-ribosyl)-5-amino-4-imidazolecarboxylate + L-Aspartate <=> ADP + Orthophosphate + 1-(5'-Phosphoribosyl)-5-amino-4-(N-succinocarboxamide)-imidazole (R04591, EC 6.3.2.6). Catalysed by phosphoribosylaminoimidazole-succinocarboxamide synthase: ADP71_10410.
1-(5'-Phosphoribosyl)-5-amino-4-(N-succinocarboxamide)-imidazole <=> 1-(5'-Phosphoribosyl)-5-amino-4-imidazolecarboxamide. 1-(5'-Phosphoribosyl)-5-amino-4-(N-succinocarboxamide)-imidazole <=> Fumarate + 1-(5'-Phosphoribosyl)-5-amino-4-imidazolecarboxamide (R04559, EC 4.3.2.2). Catalysed by adenylosuccinate lyase: ADP71_29330.
1-(5'-Phosphoribosyl)-5-amino-4-imidazolecarboxamide <=> 1-(5'-Phosphoribosyl)-5-formamido-4-imidazolecarboxamide. 10-Formyltetrahydrofolate + 1-(5'-Phosphoribosyl)-5-amino-4-imidazolecarboxamide <=> Tetrahydrofolate + 1-(5'-Phosphoribosyl)-5-formamido-4-imidazolecarboxamide (R04560, EC 2.1.2.3). Catalysed by phosphoribosylaminoimidazolecarboxamide formyltransferase / IMP cyclohydrolase: ADP71_22980.
2-Octaprenyl-6-methoxy-1,4-benzoquinone <=> 2-Octaprenyl-3-methyl-6-methoxy-1,4-benzoquinone. 2-Octaprenyl-6-methoxy-1,4-benzoquinone + S-Adenosyl-L-methionine <=> 2-Octaprenyl-3-methyl-6-methoxy-1,4-benzoquinone + S-Adenosyl-L-homocysteine (R04990). Catalysed by demethylmenaquinone methyltransferase / 2-methoxy-6-polyprenyl-1,4-benzoquinol methylase: ADP71_16700.
2-Octaprenyl-3-methyl-5-hydroxy-6-methoxy-1,4-benzoquinone <=> Ubiquinone-8. 2-Octaprenyl-3-methyl-5-hydroxy-6-methoxy-1,4-benzoquinone + S-Adenosyl-L-methionine <=> Ubiquinone-8 + S-Adenosyl-L-homocysteine (R05614, EC 2.1.1.64). Catalysed by 2-polyprenyl-6-hydroxyphenyl methylase / 3-demethylubiquinone-9 3-methyltransferase: ADP71_04870.
meso-2,3-Butanediol <=> (S)-Acetoin. meso-2,3-Butanediol + NAD+ <=> (S)-Acetoin + NADH + H+ (R10504, EC 1.1.1.-). Catalysed by (R,R)-butanediol dehydrogenase / meso-butanediol dehydrogenase / diacetyl reductase: ADP71_01250.
UDP-glucose <=> D-Glucose 1-phosphate. UTP + D-Glucose 1-phosphate <=> Diphosphate + UDP-glucose (R00289, EC 2.7.7.9). Catalysed by UTP--glucose-1-phosphate uridylyltransferase: ADP71_28280.
UDP-glucose <=> Amylose. UDP-glucose + Amylose <=> UDP + Amylose (R00292, EC 2.4.1.11, 2.4.1.242). Catalysed by glycogenin: ADP71_04100.
Prephytoene diphosphate <=> all-trans-Phytoene + Diphosphate (R07270, EC 2.5.1.32). Catalysed by 15-cis-phytoene synthase: ADP71_05640.
Enzyme N6-(dihydrolipoyl)lysine + NAD+ <=> Enzyme N6-(lipoyl)lysine + NADH + H+ (R07618, EC 1.8.1.4). Catalysed by dihydrolipoyl dehydrogenase: ADP71_19400, ADP71_26130, ADP71_26560.

Other genes on the map
ADP71_20580: phosphate acyltransferase [K03621; EC 2.3.1.274]
ADP71_02130: carbon-nitrogen hydrolase [K12251; EC 3.5.1.53]

This pathway is Biosynthesis of secondary metabolites - Vitreoscilla sp. C1.
KEGG pathway vit01110

Modules complete in this genome
Cysteine biosynthesis, serine => cysteine (M00021)
Shikimate pathway, phosphoenolpyruvate + erythrose-4P => chorismate (M00022)
Tryptophan biosynthesis, chorismate => tryptophan (M00023)
Phenylalanine biosynthesis, chorismate => phenylpyruvate => phenylalanine (M00024)
Histidine biosynthesis, PRPP => histidine (M00026)
Glyoxylate cycle (M00012)
Ubiquinone biosynthesis, prokaryotes, chorismate (+ polyprenyl-PP) => ubiquinol (M00117)
Threonine biosynthesis, aspartate => homoserine => threonine (M00018)
Leucine biosynthesis, 2-oxoisovalerate => 2-oxoisocaproate (M00432)
dTDP-L-Rha biosynthesis, Glc-1P => dTDP-L-Rha (M00793)
